Purine synthesis in Escherichia coli 042
Subsystem of AGORA2 Escherichia coli 042, a genome-scale metabolic model of Escherichia coli 042, version 2.01. It holds 13 reactions and 14 genes.

1. adenylsuccinate lyase (ADSL1r), EC 4.3.2.2
   N6-(1,2-Dicarboxyethyl)-AMP <=> AMP + Fumarate  (cytosol)
   Genes: (EC042_RS06320 or WP_000423742.1) or (EC042_RS06320 or WP_000423742.1)

2. adenylosuccinate lyase (ADSL2r), EC 4.3.2.2
   (S)-2-[5-Amino-1-(5-phospho-D-ribosyl)imidazole-4-carboxamido]succinate <=> 5-Amino-1-(5-Phospho-D-ribosyl)imidazole-4-carboxamide + Fumarate  (cytosol)
   Genes: (WP_000423742.1 or EC042_RS06320) or (EC042_RS06320 or WP_000423742.1)

3. Phosphoribosylaminoimidazolecarboxamide Formyltransferase (AICART), EC 2.1.2.3
   10-Formyltetrahydrofolate + 5-Amino-1-(5-Phospho-D-ribosyl)imidazole-4-carboxamide <=> 5-Formamido-1-(5-phospho-D-ribosyl)imidazole-4-carboxamide + 5,6,7,8-Tetrahydrofolate  (cytosol)
   Genes: 216592.3.4538_12.peg

4. IMP Cyclohydrolase (IMPC), EC 2.1.2.3, 3.5.4.10
   Water + IMP <=> 5-Formamido-1-(5-phospho-D-ribosyl)imidazole-4-carboxamide  (cytosol)
   Genes: 216592.3.4538_12.peg

5. Glutamine Phosphoribosyldiphosphate Amidotransferase (GLUPRT), EC 2.4.2.14
   L-glutamine + Water + 5-Phospho-alpha-D-ribose 1-diphosphate => L-glutamate + Diphosphate + 5-Phospho-beta-D-ribosylamine  (cytosol)
   Genes: 216592.3.2671.peg

6. phosphoribosylglycinamide synthetase (PRAGS), EC 6.3.4.13
   ATP + Glycine + 5-Phospho-beta-D-ribosylamine => ADP + N1-(5-Phospho-D-ribosyl)glycinamide + proton + hydrogenphosphate  (cytosol)
   Genes: 216592.3.4537.peg

7. phosphoribosylglycinamide formyltransferase, irreversible (GARFTi), EC 2.1.2.2
   10-Formyltetrahydrofolate + N1-(5-Phospho-D-ribosyl)glycinamide => N2-Formyl-N1-(5-phospho-D-ribosyl)glycinamide + proton + 5,6,7,8-Tetrahydrofolate  (cytosol)
   Genes: 216592.3.2097_4.peg or 216592.3.2826_3.peg

8. Phosphoribosylformylglycinamidine Synthase (PRFGS), EC 6.3.5.3
   ATP + N2-Formyl-N1-(5-phospho-D-ribosyl)glycinamide + L-glutamine + Water => ADP + 2-(Formamido)-N1-(5-phospho-D-ribosyl)acetamidine + L-glutamate + proton + hydrogenphosphate  (cytosol)
   Genes: 216592.3.2890_5_6.peg or 216592.3.2890_5_6.peg

9. phosphoribosylaminoimidazole synthase (PRAIS), EC 6.3.3.1
   ATP + 2-(Formamido)-N1-(5-phospho-D-ribosyl)acetamidine => ADP + 5-amino-1-(5-phospho-D-ribosyl)imidazole + 2 proton + hydrogenphosphate  (cytosol)
   Genes: 216592.3.2825_8.peg

10. Phosphoribosylaminoimidazole carboxylase (AIRC4), EC 4.1.1.21
   5-amino-1-(5-phospho-D-ribosyl)imidazole + ATP + Bicarbonate => 5-amino-1-(5-phospho-D-ribosyl)imidazole-4-carboxylate + ADP + proton + hydrogenphosphate  (cytosol)
   Genes: 216592.3.592_9.peg

11. phosphoribosylaminoimidazolesuccinocarboxamide synthase (PRASCSi), EC 6.3.2.6
   5-amino-1-(5-phospho-D-ribosyl)imidazole-4-carboxylate + L-aspartate + ATP => (S)-2-[5-Amino-1-(5-phospho-D-ribosyl)imidazole-4-carboxamido]succinate + ADP + proton + hydrogenphosphate  (cytosol)
   Genes: 216592.3.2800_10.peg

12. GAR transformylase-T (GART), EC 2.1.2.-
   ATP + Formate + N1-(5-Phospho-D-ribosyl)glycinamide => ADP + N2-Formyl-N1-(5-phospho-D-ribosyl)glycinamide + proton + hydrogenphosphate  (cytosol)
   Genes: WP_000173447.1 or EC042_RS10725

13. Insosine Kinase (INSK), EC 2.7.1.73
   ATP + Inosine => ADP + proton + IMP  (cytosol)
   Genes: EC042_RS02685

Genes: EC042_RS06320, WP_000423742.1, 216592.3.4538_12.peg, 216592.3.592_9.peg, 216592.3.2097_4.peg, 216592.3.2826_3.peg, WP_000173447.1, EC042_RS10725, 216592.3.2671.peg, EC042_RS02685, 216592.3.4537.peg, 216592.3.2825_8.peg, 216592.3.2800_10.peg, 216592.3.2890_5_6.peg